Agrobacterium tumefaciens str. C58 SEED model (ModelSEED/ProjectNotebooks): Reactions with no subsystem (part 3 of 5)
Organism: Agrobacterium fabrum str. C58
733 reactions and 611 genes.

334. Lysophospholipase L2 (2-acylglycerophosphoethanolamine, n-C12:0) (rxn08838), EC 3.1.1.5
   H2O + 2-Acyl-sn-glycero-3-phosphoethanolamine dodecanoyl <-> H+ + Glycerophosphoethanolamine + ddca  (cytosol)
   Genes: peg.3202 or peg.493

335. Lysophospholipase L2 (2-acylglycerophosphoethanolamine, n-C16:0) (rxn08841), EC 3.1.1.5
   H2O + 2-Acyl-sn-glycero-3-phosphoethanolamine (n-C16:0) <-> H+ + Palmitate + Glycerophosphoethanolamine  (cytosol)
   Genes: peg.3202 or peg.493

336. Hexadecanoate transport via proton symport (rxn10162)
   H+ [extracellular] + Palmitate [extracellular] <-> H+ [cytosol] + Palmitate [cytosol]
   Genes: peg.2764

337. Lysophospholipase L2 (2-acylglycerophosphoglycerol, n-C16:0) (rxn08848), EC 3.1.1.5
   H2O + 2-Acyl-sn-glycero-3-phosphoglycerol hexadecanoyl <-> H+ + Palmitate + Glycerophosphoglycerol  (cytosol)
   Genes: peg.3202 or peg.493

338. Lysophospholipase L2 (2-acylglycerophosphoglycerol, n-C16:1) (rxn08849), EC 3.1.1.5
   H2O + 2-Acyl-sn-glycero-3-phosphoglycerol hexadec-9-enoyl <-> H+ + Glycerophosphoglycerol + hexadecenoate  (cytosol)
   Genes: peg.3202 or peg.493

339. Lysophospholipase L2 (2-acylglycerophosphoglycerol, n-C14:1) (rxn08847), EC 3.1.1.5
   H2O + 2-Acyl-sn-glycero-3-phosphoglycerol tetradec-7-enoyl <-> H+ + Glycerophosphoglycerol + tetradecenoate  (cytosol)
   Genes: peg.3202 or peg.493

340. Lysophospholipase L1 (2-acylglycerophosphoglycerol, n-C14:1) (periplasm) (rxn08812), EC 3.1.1.5
   H2O + 1-Acyl-sn-glycero-3-phosphoglycerol tetradec-7-enoyl <-> H+ + Glycerophosphoglycerol + tetradecenoate  (cytosol)
   Genes: peg.3202 or peg.493

341. Lysophospholipase L1 (2-acylglycerophosphoglycerol, n-C14:0) (periplasm) (rxn08811), EC 3.1.1.5
   H2O + 1-Acyl-sn-glycero-3-phosphoglycerol tetradecanoyl <-> H+ + Glycerophosphoglycerol + Myristic acid  (cytosol)
   Genes: peg.3202 or peg.493

342. Lysophospholipase L1 (2-acylglycerophosphoglycerol, n-C18:0) (periplasm) (rxn10370), EC 3.1.1.5
   H2O + 1-Acyl-sn-glycero-3-phosphoglycerol octadecanoyl <-> H+ + Glycerophosphoglycerol + ocdca_C18H35O2  (cytosol)
   Genes: peg.3202 or peg.493

343. Lysophospholipase L1 (2-acylglycerophosphoglycerol, n-C18:0) (periplasm) (rxn08815), EC 3.1.1.5
   H2O + 1-Acyl-sn-glycero-3-phosphoglycerol octadecanoyl <-> H+ + ocdca + Glycerophosphoglycerol  (cytosol)
   Genes: peg.3202 or peg.493

344. Octadecanoate transport via proton symport (rxn10161)
   H+ [extracellular] + ocdca [extracellular] <-> H+ [cytosol] + ocdca [cytosol]
   Genes: peg.2764

345. fatty-acid--CoA ligase (octadecanoate) (rxn09449), EC 6.2.1.3
   ATP + CoA + H+ + ocdca -> PPi + AMP + strcoa  (cytosol)
   Genes: peg.1823 or peg.2719 or peg.4301 or peg.4585 or peg.858

346. Lysophospholipase L2 (2-acylglycerophosphoethanolamine, n-C18:0) (rxn08843), EC 3.1.1.5
   H2O + 2-Acyl-sn-glycero-3-phosphoethanolamine (n-C18:0) <-> H+ + Glycerophosphoethanolamine + ocdca  (cytosol)
   Genes: peg.3202 or peg.493

347. Lysophospholipase L1 (2-acylglycerophosphoethanolamine, n-C14:0) (periplasm) (rxn08804), EC 3.1.1.5
   H2O + 1-Acyl-sn-glycero-3-phosphoethanolamine tetradecanoyl <-> H+ + Glycerophosphoethanolamine + Myristic acid  (cytosol)
   Genes: peg.3202 or peg.493

348. Lysophospholipase L2 (2-acylglycerophosphoethanolamine, n-C14:0) (rxn08839), EC 3.1.1.5
   H2O + 2-Acyl-sn-glycero-3-phosphoethanolamine tetradecanoyl <-> H+ + Glycerophosphoethanolamine + Myristic acid  (cytosol)
   Genes: peg.3202 or peg.493

349. fatty-acid--CoA ligase (tetradecanoate) (rxn05736), EC 6.2.1.3
   ATP + CoA + H+ + Myristic acid -> PPi + AMP + Myristoyl-CoA  (cytosol)
   Genes: peg.1823 or peg.2719 or peg.4301 or peg.4585 or peg.858

350. Lysophospholipase L2 (2-acylglycerophosphoglycerol, n-C14:0) (rxn08846), EC 3.1.1.5
   H2O + 2-Acyl-sn-glycero-3-phosphoglycerol tetradecanoyl <-> H+ + Glycerophosphoglycerol + Myristic acid  (cytosol)
   Genes: peg.3202 or peg.493

351. Lysophospholipase L2 (2-acylglycerophosphoglycerol, n-C18:0) (rxn08850), EC 3.1.1.5
   H2O + 2-Acyl-sn-glycero-3-phosphoglycerol octadecanoyl <-> H+ + ocdca + Glycerophosphoglycerol  (cytosol)
   Genes: peg.3202 or peg.493

352. Phospholipase A1 (phosphatidylglycerol, n-C18:0) (periplasm) (rxn09142), EC 3.1.1.32
   H2O + Phosphatidylglycerol dioctadecanoyl <-> H+ + ocdca + 2-Acyl-sn-glycero-3-phosphoglycerol octadecanoyl  (cytosol)
   Genes: GAP FILLING

353. Tetradecanoate transport via proton symport (rxn10163)
   H+ [extracellular] + Myristic acid [extracellular] <-> H+ [cytosol] + Myristic acid [cytosol]
   Genes: peg.2764

354. fatty-acid--CoA ligase (hexadecenoate), peroxisomal (rxn09450), EC 6.2.1.3
   ATP + CoA + H+ + hexadecenoate -> PPi + AMP + Hexadecenoyl-CoA  (cytosol)
   Genes: peg.1823 or peg.2719 or peg.4301 or peg.4585 or peg.858

355. fatty-acid--CoA ligase (octadecenoate) (rxn09448), EC 6.2.1.3
   ATP + CoA + H+ + octadecenoate -> PPi + AMP + Octadecenoyl-CoA  (cytosol)
   Genes: peg.1823 or peg.2719 or peg.4301 or peg.4585 or peg.858

356. 4-methyl-3-oxo-hexanoyl-ACP:NADP+ oxidoreductase (rxn05360), EC 1.1.1.0
   NADPH + H+ + 4-methyl-3-oxo-hexanoyl-ACP <-> NADP + 4-methyl-3-hydroxy-hexanoyl-ACP  (cytosol)
   Genes: peg.2331 or peg.3981 or peg.4754

357. 4-methyl-3-hydroxy-hexanoyl-ACP hydro-lyase (rxn05361), EC 4.2.1.0
   4-methyl-3-hydroxy-hexanoyl-ACP <-> H2O + 4-methyl-trans-hex-2-enoyl-ACP  (cytosol)
   Genes: peg.1724

358. 4-methyl-trans-hex-2-enoyl-ACP:NADP+ oxidoreductase (A-specific) (rxn05362), EC 1.3.1.0
   NADPH + H+ + 4-methyl-trans-hex-2-enoyl-ACP -> NADP + 4-methyl-hexanoyl-ACP  (cytosol)
   Genes: peg.4670 or peg.4956 or peg.5178

359. 4-methyl-hexanoyl-ACP:malonyl-[acyl-carrier-protein] C-acyltransferase (decarboxylating) (rxn05363), EC 2.3.1.0
   H+ + Malonyl-acyl-carrierprotein- + 4-methyl-hexanoyl-ACP -> CO2 + ACP + 6-methyl-3-oxo-octanoyl-ACP  (cytosol)
   Genes: (peg.2333 and peg.2478) or (peg.2478 and peg.2645)

360. 6-methyl-3-oxo-octanoyl-ACP:NADP+ oxidoreductase (rxn05364), EC 1.1.1.0
   NADPH + H+ + 6-methyl-3-oxo-octanoyl-ACP <-> NADP + 6-methyl-3-hydroxy-octanoyl-ACP  (cytosol)
   Genes: peg.2331 or peg.3981 or peg.4754

361. 6-methyl-3-hydroxy-octanoyl-ACP hydro-lyase (rxn05365), EC 4.2.1.0
   6-methyl-3-hydroxy-octanoyl-ACP <-> H2O + 6-methyl-trans-oct-2-enoyl-ACP  (cytosol)
   Genes: peg.1724

362. 6-methyl-trans-oct-2-enoyl-ACP:NAD+ oxidoreductase (A-specific) (rxn05434), EC 1.3.1.0
   NADH + H+ + 6-methyl-trans-oct-2-enoyl-ACP -> NAD + 6-methyl-octanoyl-ACP  (cytosol)
   Genes: peg.1118 or peg.916

363. 6-methyl-octanoyl-ACP:malonyl-[acyl-carrier-protein] C-acyltransferase (decarboxylating) (rxn05367), EC 2.3.1.0
   H+ + Malonyl-acyl-carrierprotein- + 6-methyl-octanoyl-ACP -> CO2 + ACP + 8-methyl-3-oxo-decanoyl-ACP  (cytosol)
   Genes: (peg.2333 and peg.2478) or (peg.2478 and peg.2645)

364. 8-methyl-3-oxo-decanoyl-ACP:NADP+ oxidoreductase (rxn05368), EC 1.1.1.0
   NADPH + H+ + 8-methyl-3-oxo-decanoyl-ACP <-> NADP + 8-methyl-3-hydroxy-decanoyl-ACP  (cytosol)
   Genes: peg.2331 or peg.3981 or peg.4754

365. 8-methyl-3-hydroxy-decanoyl-ACP hydro-lyase (rxn05369), EC 4.2.1.0
   8-methyl-3-hydroxy-decanoyl-ACP <-> H2O + 8-methyl-trans-dec-2-enoyl-ACP  (cytosol)
   Genes: peg.1724

366. 8-methyl-trans-dec-2-enoyl-ACP:NADP+ oxidoreductase (A-specific) (rxn05370), EC 1.3.1.0
   NADPH + H+ + 8-methyl-trans-dec-2-enoyl-ACP -> NADP + 8-methyl-decanoyl-ACP  (cytosol)
   Genes: peg.4670 or peg.4956 or peg.5178

367. 8-methyl-decanoyl-ACP:malonyl-[acyl-carrier-protein] C-acyltransferase (decarboxylating) (rxn05371), EC 2.3.1.0
   H+ + Malonyl-acyl-carrierprotein- + 8-methyl-decanoyl-ACP -> CO2 + ACP + 10-methyl-3-oxo-dodecanoyl-ACP  (cytosol)
   Genes: (peg.2333 and peg.2478) or (peg.2478 and peg.2645)

368. 10-methyl-3-oxo-dodecanoyl-ACP:NADP+ oxidoreductase (rxn05372), EC 1.1.1.0
   NADPH + H+ + 10-methyl-3-oxo-dodecanoyl-ACP <-> NADP + 10-methyl-3-hydroxy-dodecanoyl-ACP  (cytosol)
   Genes: peg.2331 or peg.3981 or peg.4754

369. 10-methyl-3-hydroxy-dodecanoyl-ACP hydro-lyase (rxn05373), EC 4.2.1.0
   10-methyl-3-hydroxy-dodecanoyl-ACP <-> H2O + 10-methyl-trans-dodec-2-enoyl-ACP  (cytosol)
   Genes: peg.1724

370. 10-methyl-trans-dodec-2-enoyl-ACP:NADP+ oxidoreductase (A-specific) (rxn05374), EC 1.3.1.0
   NADPH + H+ + 10-methyl-trans-dodec-2-enoyl-ACP -> NADP + 10-methyl-dodecanoyl-ACP  (cytosol)
   Genes: peg.4670 or peg.4956 or peg.5178

371. 10-methyl-dodecanoyl-ACP:malonyl-[acyl-carrier-protein] C-acyltransferase (decarboxylating) (rxn05375), EC 2.3.1.0
   H+ + Malonyl-acyl-carrierprotein- + 10-methyl-dodecanoyl-ACP -> CO2 + ACP + 12-methyl-3-oxo-tetra-decanoyl-ACP  (cytosol)
   Genes: (peg.2333 and peg.2478) or (peg.2478 and peg.2645)

372. 12-methyl-3-oxo-tetra-decanoyl-ACP:NADP+ oxidoreductase (rxn05376), EC 1.1.1.0
   NADPH + H+ + 12-methyl-3-oxo-tetra-decanoyl-ACP <-> NADP + 12-methyl-3-hydroxy-tetra-decanoyl-ACP  (cytosol)
   Genes: peg.2331 or peg.3981 or peg.4754

373. 12-methyl-3-hydroxy-tetra-decanoyl-ACP hydro-lyase (rxn05377), EC 4.2.1.0
   12-methyl-3-hydroxy-tetra-decanoyl-ACP <-> H2O + 12-methyl-trans-tetra-dec-2-enoyl-ACP  (cytosol)
   Genes: peg.1724

374. 12-methyl-trans-tetra-dec-2-enoyl-ACP:NADP+ oxidoreductase (A-specific) (rxn05378), EC 1.3.1.0
   NADPH + H+ + 12-methyl-trans-tetra-dec-2-enoyl-ACP -> NADP + 12-methyl-tetra-decanoyl-ACP  (cytosol)
   Genes: peg.4670 or peg.4956 or peg.5178

375. 12-methyl-tetra-decanoyl-ACP:malonyl-[acyl-carrier-protein] C-acyltransferase (decarboxylating) (rxn05379), EC 2.3.1.0
   H+ + Malonyl-acyl-carrierprotein- + 12-methyl-tetra-decanoyl-ACP -> CO2 + ACP + 14-methyl-3-oxo-hexa-decanoyl-ACP  (cytosol)
   Genes: (peg.2333 and peg.2478) or (peg.2478 and peg.2645)

376. 14-methyl-3-oxo-hexa-decanoyl-ACP:NADP+ oxidoreductase (rxn05380), EC 1.1.1.0
   NADPH + H+ + 14-methyl-3-oxo-hexa-decanoyl-ACP <-> NADP + 14-methyl-3-hydroxy-hexa-decanoyl-ACP  (cytosol)
   Genes: peg.2331 or peg.3981 or peg.4754

377. 14-methyl-3-hydroxy-hexa-decanoyl-ACP hydro-lyase (rxn05381), EC 4.2.1.0
   14-methyl-3-hydroxy-hexa-decanoyl-ACP <-> H2O + 14-methyl-trans-hexa-dec-2-enoyl-ACP  (cytosol)
   Genes: peg.1724

378. 14-methyl-trans-hexa-dec-2-enoyl-ACP:NAD+ oxidoreductase (A-specific) (rxn05438), EC 1.3.1.0
   NADH + H+ + 14-methyl-trans-hexa-dec-2-enoyl-ACP -> NAD + 14-methyl-hexa-decanoyl-ACP  (cytosol)
   Genes: peg.1118 or peg.916

379. 14-methyl-trans-hexa-dec-2-enoyl-ACP:NADP+ oxidoreductase (A-specific) (rxn05382), EC 1.3.1.0
   NADPH + H+ + 14-methyl-trans-hexa-dec-2-enoyl-ACP -> NADP + 14-methyl-hexa-decanoyl-ACP  (cytosol)
   Genes: peg.4670 or peg.4956 or peg.5178

380. 12-methyl-trans-tetra-dec-2-enoyl-ACP:NAD+ oxidoreductase (A-specific) (rxn05437), EC 1.3.1.0
   NADH + H+ + 12-methyl-trans-tetra-dec-2-enoyl-ACP -> NAD + 12-methyl-tetra-decanoyl-ACP  (cytosol)
   Genes: peg.1118 or peg.916

381. 10-methyl-trans-dodec-2-enoyl-ACP:NAD+ oxidoreductase (A-specific) (rxn05436), EC 1.3.1.0
   NADH + H+ + 10-methyl-trans-dodec-2-enoyl-ACP -> NAD + 10-methyl-dodecanoyl-ACP  (cytosol)
   Genes: peg.1118 or peg.916

382. 8-methyl-trans-dec-2-enoyl-ACP:NAD+ oxidoreductase (A-specific) (rxn05435), EC 1.3.1.0
   NADH + H+ + 8-methyl-trans-dec-2-enoyl-ACP -> NAD + 8-methyl-decanoyl-ACP  (cytosol)
   Genes: peg.1118 or peg.916

383. 6-methyl-trans-oct-2-enoyl-ACP:NADP+ oxidoreductase (A-specific) (rxn05366), EC 1.3.1.0
   NADPH + H+ + 6-methyl-trans-oct-2-enoyl-ACP -> NADP + 6-methyl-octanoyl-ACP  (cytosol)
   Genes: peg.4670 or peg.4956 or peg.5178

384. 4-methyl-trans-hex-2-enoyl-ACP:NAD+ oxidoreductase (A-specific) (rxn05433), EC 1.3.1.0
   NADH + H+ + 4-methyl-trans-hex-2-enoyl-ACP -> NAD + 4-methyl-hexanoyl-ACP  (cytosol)
   Genes: peg.1118 or peg.916

385. palmitoyl-1-acylglycerol-3-phosphate O-acyltransferase (rxn10211), EC 2.3.1.51
   Palmitoyl-CoA + 1-hexadecanoyl-sn-glycerol 3-phosphate -> CoA + 1,2-dihexadecanoyl-sn-glycerol 3-phosphate  (cytosol)
   Genes: peg.809

386. diacylglycerol kinase (n-C16:0) (rxn08297), EC 2.7.1.107
   ATP + 1,2-Diacyl-sn-glycerol dihexadecanoyl <-> ADP + 1,2-dihexadecanoyl-sn-glycerol 3-phosphate  (cytosol)
   Genes: peg.248

387. CDP-diacylglycerol synthetase (n-C16:0) (rxn08309), EC 2.7.7.41
   CTP + 1,2-dihexadecanoyl-sn-glycerol 3-phosphate <-> PPi + CDP-1,2-dihexadecanoylglycerol  (cytosol)
   Genes: peg.1720

388. Phosphatidylserine syntase (n-C16:0) (rxn09208), EC 2.7.8.8
   L-Serine + CDP-1,2-dihexadecanoylglycerol -> CMP + H+ + phosphatidylserine dihexadecanoyl  (cytosol)
   Genes: peg.2162

389. Phosphatidylserine decarboxylase (n-C16:0) (rxn09200), EC 4.1.1.65
   2 H+ + phosphatidylserine dihexadecanoyl <-> CO2 + phosphatidylethanolamine dihexadecanoyl  (cytosol)
   Genes: peg.2163

390. 1-hexadecanoyl-sn-glycerol 3-phosphate O-acyltransferase (n-C16:0) (rxn08086), EC 2.3.1.51
   Palmitoyl-ACP + 1-hexadecanoyl-sn-glycerol 3-phosphate -> ACP + 1,2-dihexadecanoyl-sn-glycerol 3-phosphate  (cytosol)
   Genes: peg.809

391. 1-tetradecanoyl-sn-glycerol 3-phosphate O-acyltransferase (n-C14:0) (rxn08084), EC 2.3.1.51
   Myristoyl-ACP + 1-tetradecanoyl-sn-glycerol 3-phosphate -> ACP + 1,2-ditetradecanoyl-sn-glycerol 3-phosphate  (cytosol)
   Genes: peg.809

392. 5-methyl-3-oxo-hexanoyl-ACP:NADP+ oxidoreductase (rxn05385), EC 1.1.1.0
   NADPH + H+ + 5-methyl-3-oxo-hexanoyl-ACP <-> NADP + 5-methyl-3-hydroxy-hexanoyl-ACP  (cytosol)
   Genes: peg.2331 or peg.3981 or peg.4754

393. 5-methyl-3-hydroxy-hexanoyl-ACP hydro-lyase (rxn05386), EC 4.2.1.0
   5-methyl-3-hydroxy-hexanoyl-ACP <-> H2O + 5-methyl-trans-hex-2-enoyl-ACP  (cytosol)
   Genes: peg.1724

394. 5-methyl-trans-hex-2-enoyl-ACP:NADP+ oxidoreductase (A-specific) (rxn05387), EC 1.3.1.0
   NADPH + H+ + 5-methyl-trans-hex-2-enoyl-ACP -> NADP + 5-methyl-hexanoyl-ACP  (cytosol)
   Genes: peg.4670 or peg.4956 or peg.5178

395. 5-methyl-hexanoyl-ACP:malonyl-[acyl-carrier-protein] C-acyltransferase (decarboxylating) (rxn05388), EC 2.3.1.0
   H+ + Malonyl-acyl-carrierprotein- + 5-methyl-hexanoyl-ACP -> CO2 + ACP + 7-methyl-3-oxo-octanoyl-ACP  (cytosol)
   Genes: (peg.2333 and peg.2478) or (peg.2478 and peg.2645)

396. 7-methyl-3-oxo-octanoyl-ACP:NADP+ oxidoreductase (rxn05389), EC 1.1.1.0
   NADPH + H+ + 7-methyl-3-oxo-octanoyl-ACP <-> NADP + 7-methyl-3-hydroxy-octanoyl-ACP  (cytosol)
   Genes: peg.2331 or peg.3981 or peg.4754

397. 7-methyl-3-hydroxy-octanoyl-ACP hydro-lyase (rxn05390), EC 4.2.1.0
   7-methyl-3-hydroxy-octanoyl-ACP <-> H2O + 7-methyl-trans-oct-2-enoyl-ACP  (cytosol)
   Genes: peg.1724

398. 7-methyl-trans-oct-2-enoyl-ACP:NADP+ oxidoreductase (A-specific) (rxn05391), EC 1.3.1.0
   NADPH + H+ + 7-methyl-trans-oct-2-enoyl-ACP -> NADP + 7-methyl-octanoyl-ACP  (cytosol)
   Genes: peg.4670 or peg.4956 or peg.5178

399. 7-methyl-octanoyl-ACP:malonyl-[acyl-carrier-protein] C-acyltransferase (decarboxylating) (rxn05392), EC 2.3.1.0
   H+ + Malonyl-acyl-carrierprotein- + 7-methyl-octanoyl-ACP -> CO2 + ACP + 9-methyl-3-oxo-decanoyl-ACP  (cytosol)
   Genes: (peg.2333 and peg.2478) or (peg.2478 and peg.2645)

400. 9-methyl-3-oxo-decanoyl-ACP:NADP+ oxidoreductase (rxn05393), EC 1.1.1.0
   NADPH + H+ + 9-methyl-3-oxo-decanoyl-ACP <-> NADP + 9-methyl-3-hydroxy-decanoyl-ACP  (cytosol)
   Genes: peg.2331 or peg.3981 or peg.4754

401. 9-methyl-3-hydroxy-decanoyl-ACP hydro-lyase (rxn05394), EC 4.2.1.0
   9-methyl-3-hydroxy-decanoyl-ACP <-> H2O + 9-methyl-trans-dec-2-enoyl-ACP  (cytosol)
   Genes: peg.1724

402. 9-methyl-trans-dec-2-enoyl-ACP:NAD+ oxidoreductase (A-specific) (rxn05441), EC 1.3.1.0
   NADH + H+ + 9-methyl-trans-dec-2-enoyl-ACP -> NAD + 9-methyl-decanoyl-ACP  (cytosol)
   Genes: peg.1118 or peg.916

403. 9-methyl-decanoyl-ACP:malonyl-[acyl-carrier-protein] C-acyltransferase (decarboxylating) (rxn05396), EC 2.3.1.0
   H+ + Malonyl-acyl-carrierprotein- + 9-methyl-decanoyl-ACP -> CO2 + ACP + 11-methyl-3-oxo-dodecanoyl-ACP  (cytosol)
   Genes: (peg.2333 and peg.2478) or (peg.2478 and peg.2645)

404. 11-methyl-3-oxo-dodecanoyl-ACP:NADP+ oxidoreductase (rxn05397), EC 1.1.1.0
   NADPH + H+ + 11-methyl-3-oxo-dodecanoyl-ACP <-> NADP + 11-methyl-3-hydroxy-dodecanoyl-ACP  (cytosol)
   Genes: peg.2331 or peg.3981 or peg.4754

405. 11-methyl-3-hydroxy-dodecanoyl-ACP hydro-lyase (rxn05398), EC 4.2.1.0
   11-methyl-3-hydroxy-dodecanoyl-ACP <-> H2O + 11-methyl-trans-dodec-2-enoyl-ACP  (cytosol)
   Genes: peg.1724

406. 11-methyl-trans-dodec-2-enoyl-ACP:NAD+ oxidoreductase (A-specific) (rxn05442), EC 1.3.1.0
   NADH + H+ + 11-methyl-trans-dodec-2-enoyl-ACP -> NAD + 11-methyl-dodecanoyl-ACP  (cytosol)
   Genes: peg.1118 or peg.916

407. 11-methyl-dodecanoyl-ACP:malonyl-[acyl-carrier-protein] C-acyltransferase (decarboxylating) (rxn05400), EC 2.3.1.0
   H+ + Malonyl-acyl-carrierprotein- + 11-methyl-dodecanoyl-ACP -> CO2 + ACP + 13-methyl-3-oxo-tetra-decanoyl-ACP  (cytosol)
   Genes: (peg.2333 and peg.2478) or (peg.2478 and peg.2645)

408. 13-methyl-3-oxo-tetra-decanoyl-ACP:NADP+ oxidoreductase (rxn05401), EC 1.1.1.0
   NADPH + H+ + 13-methyl-3-oxo-tetra-decanoyl-ACP <-> NADP + 13-methyl-3-hydroxy-tetra-decanoyl-ACP  (cytosol)
   Genes: peg.2331 or peg.3981 or peg.4754

409. 13-methyl-3-hydroxy-tetra-decanoyl-ACP hydro-lyase (rxn05402), EC 4.2.1.0
   13-methyl-3-hydroxy-tetra-decanoyl-ACP <-> H2O + 13-methyl-trans-tetra-dec-2-enoyl-ACP  (cytosol)
   Genes: peg.1724

410. 13-methyl-trans-tetra-dec-2-enoyl-ACP:NAD+ oxidoreductase (A-specific) (rxn05443), EC 1.3.1.0
   NADH + H+ + 13-methyl-trans-tetra-dec-2-enoyl-ACP -> NAD + 13-methyl-tetra-decanoyl-ACP  (cytosol)
   Genes: peg.1118 or peg.916

411. 13-methyl-tetra-decanoyl-ACP:malonyl-[acyl-carrier-protein] C-acyltransferase (decarboxylating) (rxn05404), EC 2.3.1.0
   H+ + Malonyl-acyl-carrierprotein- + 13-methyl-tetra-decanoyl-ACP -> CO2 + ACP + 15-methyl-3-oxo-hexa-decanoyl-ACP  (cytosol)
   Genes: (peg.2333 and peg.2478) or (peg.2478 and peg.2645)

412. 15-methyl-3-oxo-hexa-decanoyl-ACP:NADP+ oxidoreductase (rxn05405), EC 1.1.1.0
   NADPH + H+ + 15-methyl-3-oxo-hexa-decanoyl-ACP <-> NADP + 15-methyl-3-hydroxy-hexa-decanoyl-ACP  (cytosol)
   Genes: peg.2331 or peg.3981 or peg.4754

413. 15-methyl-3-hydroxy-hexa-decanoyl-ACP hydro-lyase (rxn05406), EC 4.2.1.0
   15-methyl-3-hydroxy-hexa-decanoyl-ACP <-> H2O + 15-methyl-trans-hexa-dec-2-enoyl-ACP  (cytosol)
   Genes: peg.1724

414. 15-methyl-trans-hexa-dec-2-enoyl-ACP:NAD+ oxidoreductase (A-specific) (rxn05444), EC 1.3.1.0
   NADH + H+ + 15-methyl-trans-hexa-dec-2-enoyl-ACP -> NAD + 15-methyl-hexa-decanoyl-ACP  (cytosol)
   Genes: peg.1118 or peg.916

415. 15-methyl-trans-hexa-dec-2-enoyl-ACP:NADP+ oxidoreductase (A-specific) (rxn05407), EC 1.3.1.0
   NADPH + H+ + 15-methyl-trans-hexa-dec-2-enoyl-ACP -> NADP + 15-methyl-hexa-decanoyl-ACP  (cytosol)
   Genes: peg.4670 or peg.4956 or peg.5178

416. 13-methyl-trans-tetra-dec-2-enoyl-ACP:NADP+ oxidoreductase (A-specific) (rxn05403), EC 1.3.1.0
   NADPH + H+ + 13-methyl-trans-tetra-dec-2-enoyl-ACP -> NADP + 13-methyl-tetra-decanoyl-ACP  (cytosol)
   Genes: peg.4670 or peg.4956 or peg.5178

417. 11-methyl-trans-dodec-2-enoyl-ACP:NADP+ oxidoreductase (A-specific) (rxn05399), EC 1.3.1.0
   NADPH + H+ + 11-methyl-trans-dodec-2-enoyl-ACP -> NADP + 11-methyl-dodecanoyl-ACP  (cytosol)
   Genes: peg.4670 or peg.4956 or peg.5178

418. 9-methyl-trans-dec-2-enoyl-ACP:NADP+ oxidoreductase (A-specific) (rxn05395), EC 1.3.1.0
   NADPH + H+ + 9-methyl-trans-dec-2-enoyl-ACP -> NADP + 9-methyl-decanoyl-ACP  (cytosol)
   Genes: peg.4670 or peg.4956 or peg.5178

419. 7-methyl-trans-oct-2-enoyl-ACP:NAD+ oxidoreductase (A-specific) (rxn05440), EC 1.3.1.0
   NADH + H+ + 7-methyl-trans-oct-2-enoyl-ACP -> NAD + 7-methyl-octanoyl-ACP  (cytosol)
   Genes: peg.1118 or peg.916

420. 5-methyl-trans-hex-2-enoyl-ACP:NAD+ oxidoreductase (A-specific) (rxn05439), EC 1.3.1.0
   NADH + H+ + 5-methyl-trans-hex-2-enoyl-ACP -> NAD + 5-methyl-hexanoyl-ACP  (cytosol)
   Genes: peg.1118 or peg.916

421. 4-methyl-3-oxo-pentanoyl-ACP:NADP+ oxidoreductase (rxn05410), EC 1.1.1.0
   NADPH + H+ + 4-methyl-3-oxo-pentanoyl-ACP <-> NADP + 4-methyl-3-hydroxy-pentanoyl-ACP  (cytosol)
   Genes: peg.2331 or peg.3981 or peg.4754

422. 4-methyl-3-hydroxy-pentanoyl-ACP hydro-lyase (rxn05411), EC 4.2.1.0
   4-methyl-3-hydroxy-pentanoyl-ACP <-> H2O + 4-methyl-trans-pent-2-enoyl-ACP  (cytosol)
   Genes: peg.1724

423. 4-methyl-trans-pent-2-enoyl-ACP:NADP+ oxidoreductase (A-specific) (rxn05412), EC 1.3.1.0
   NADPH + H+ + 4-methyl-trans-pent-2-enoyl-ACP -> NADP + 4-methyl-pentanoyl-ACP  (cytosol)
   Genes: peg.4670 or peg.4956 or peg.5178

424. 4-methyl-pentanoyl-ACP:malonyl-[acyl-carrier-protein] C-acyltransferase (decarboxylating) (rxn05413), EC 2.3.1.0
   H+ + Malonyl-acyl-carrierprotein- + 4-methyl-pentanoyl-ACP -> CO2 + ACP + 6-methyl-3-oxo-heptanoyl-ACP  (cytosol)
   Genes: (peg.2333 and peg.2478) or (peg.2478 and peg.2645)

425. 6-methyl-3-oxo-heptanoyl-ACP:NADP+ oxidoreductase (rxn05414), EC 1.1.1.0
   NADPH + H+ + 6-methyl-3-oxo-heptanoyl-ACP <-> NADP + 6-methyl-3-hydroxy-heptanoyl-ACP  (cytosol)
   Genes: peg.2331 or peg.3981 or peg.4754

426. 6-methyl-3-hydroxy-heptanoyl-ACP hydro-lyase (rxn05415), EC 4.2.1.0
   6-methyl-3-hydroxy-heptanoyl-ACP <-> H2O + 6-methyl-trans-hept-2-enoyl-ACP  (cytosol)
   Genes: peg.1724

427. 6-methyl-trans-hept-2-enoyl-ACP:NAD+ oxidoreductase (A-specific) (rxn05446), EC 1.3.1.0
   NADH + H+ + 6-methyl-trans-hept-2-enoyl-ACP -> NAD + 6-methyl-heptanoyl-ACP  (cytosol)
   Genes: peg.1118 or peg.916

428. 6-methyl-heptanoyl-ACP:malonyl-[acyl-carrier-protein] C-acyltransferase (decarboxylating) (rxn05417), EC 2.3.1.0
   H+ + Malonyl-acyl-carrierprotein- + 6-methyl-heptanoyl-ACP -> CO2 + ACP + 8-methyl-3-oxo-nonanoyl-ACP  (cytosol)
   Genes: (peg.2333 and peg.2478) or (peg.2478 and peg.2645)

429. 8-methyl-3-oxo-nonanoyl-ACP:NADP+ oxidoreductase (rxn05418), EC 1.1.1.0
   NADPH + H+ + 8-methyl-3-oxo-nonanoyl-ACP <-> NADP + 8-methyl-3-hydroxy-nonanoyl-ACP  (cytosol)
   Genes: peg.2331 or peg.3981 or peg.4754

430. 8-methyl-3-hydroxy-nonanoyl-ACP hydro-lyase (rxn05419), EC 4.2.1.0
   8-methyl-3-hydroxy-nonanoyl-ACP <-> H2O + 8-methyl-trans-non-2-enoyl-ACP  (cytosol)
   Genes: peg.1724

431. 8-methyl-trans-non-2-enoyl-ACP:NAD+ oxidoreductase (A-specific) (rxn05447), EC 1.3.1.0
   NADH + H+ + 8-methyl-trans-non-2-enoyl-ACP -> NAD + 8-methyl-nonanoyl-ACP  (cytosol)
   Genes: peg.1118 or peg.916

432. 8-methyl-nonanoyl-ACP:malonyl-[acyl-carrier-protein] C-acyltransferase (decarboxylating) (rxn05421), EC 2.3.1.0
   H+ + Malonyl-acyl-carrierprotein- + 8-methyl-nonanoyl-ACP -> CO2 + ACP + 10-methyl-3-oxo-undecanoyl-ACP  (cytosol)
   Genes: (peg.2333 and peg.2478) or (peg.2478 and peg.2645)

433. 10-methyl-3-oxo-undecanoyl-ACP:NADP+ oxidoreductase (rxn05422), EC 1.1.1.0
   NADPH + H+ + 10-methyl-3-oxo-undecanoyl-ACP <-> NADP + 10-methyl-3-hydroxy-undecanoyl-ACP  (cytosol)
   Genes: peg.2331 or peg.3981 or peg.4754

434. 10-methyl-3-hydroxy-undecanoyl-ACP hydro-lyase (rxn05423), EC 4.2.1.0
   10-methyl-3-hydroxy-undecanoyl-ACP <-> H2O + 10-methyl-trans-undec-2-enoyl-ACP  (cytosol)
   Genes: peg.1724

435. 10-methyl-trans-undec-2-enoyl-ACP:NAD+ oxidoreductase (A-specific) (rxn05448), EC 1.3.1.0
   NADH + H+ + 10-methyl-trans-undec-2-enoyl-ACP -> NAD + 10-methyl-undecanoyl-ACP  (cytosol)
   Genes: peg.1118 or peg.916

436. 10-methyl-undecanoyl-ACP:malonyl-[acyl-carrier-protein] C-acyltransferase (decarboxylating) (rxn05425), EC 2.3.1.0
   H+ + Malonyl-acyl-carrierprotein- + 10-methyl-undecanoyl-ACP -> CO2 + ACP + 12-methyl-3-oxo-tridecanoyl-ACP  (cytosol)
   Genes: (peg.2333 and peg.2478) or (peg.2478 and peg.2645)

437. 12-methyl-3-oxo-tridecanoyl-ACP:NADP+ oxidoreductase (rxn05426), EC 1.1.1.0
   NADPH + H+ + 12-methyl-3-oxo-tridecanoyl-ACP <-> NADP + 12-methyl-3-hydroxy-tridecanoyl-ACP  (cytosol)
   Genes: peg.2331 or peg.3981 or peg.4754

438. 12-methyl-3-hydroxy-tridecanoyl-ACP hydro-lyase (rxn05427), EC 4.2.1.0
   12-methyl-3-hydroxy-tridecanoyl-ACP <-> H2O + 12-methyl-trans-tridec-2-enoyl-ACP  (cytosol)
   Genes: peg.1724

439. 12-methyl-trans-tridec-2-enoyl-ACP:NADP+ oxidoreductase (A-specific) (rxn05428), EC 1.3.1.0
   NADPH + H+ + 12-methyl-trans-tridec-2-enoyl-ACP -> NADP + 12-methyl-tridecanoyl-ACP  (cytosol)
   Genes: peg.4670 or peg.4956 or peg.5178

440. 12-methyl-tridecanoyl-ACP:malonyl-[acyl-carrier-protein] C-acyltransferase (decarboxylating) (rxn05429), EC 2.3.1.0
   H+ + Malonyl-acyl-carrierprotein- + 12-methyl-tridecanoyl-ACP -> CO2 + ACP + 14-methyl-3-oxo-pentadecanoyl-ACP  (cytosol)
   Genes: (peg.2333 and peg.2478) or (peg.2478 and peg.2645)

441. 14-methyl-3-oxo-pentadecanoyl-ACP:NADP+ oxidoreductase (rxn05430), EC 1.1.1.0
   NADPH + H+ + 14-methyl-3-oxo-pentadecanoyl-ACP <-> NADP + 14-methyl-3-hydroxy-pentadecanoyl-ACP  (cytosol)
   Genes: peg.2331 or peg.3981 or peg.4754

442. 14-methyl-3-hydroxy-pentadecanoyl-ACP hydro-lyase (rxn05431), EC 4.2.1.0
   14-methyl-3-hydroxy-pentadecanoyl-ACP <-> H2O + 14-methyl-trans-pentadec-2-enoyl-ACP  (cytosol)
   Genes: peg.1724

443. 14-methyl-trans-pentadec-2-enoyl-ACP:NADP+ oxidoreductase (A-specific) (rxn05432), EC 1.3.1.0
   NADPH + H+ + 14-methyl-trans-pentadec-2-enoyl-ACP -> NADP + 14-methyl-pentadecanoyl-ACP  (cytosol)
   Genes: peg.4670 or peg.4956 or peg.5178

444. 14-methyl-trans-pentadec-2-enoyl-ACP:NAD+ oxidoreductase (A-specific) (rxn05450), EC 1.3.1.0
   NADH + H+ + 14-methyl-trans-pentadec-2-enoyl-ACP -> NAD + 14-methyl-pentadecanoyl-ACP  (cytosol)
   Genes: peg.1118 or peg.916

445. 12-methyl-trans-tridec-2-enoyl-ACP:NAD+ oxidoreductase (A-specific) (rxn05449), EC 1.3.1.0
   NADH + H+ + 12-methyl-trans-tridec-2-enoyl-ACP -> NAD + 12-methyl-tridecanoyl-ACP  (cytosol)
   Genes: peg.1118 or peg.916

446. 10-methyl-trans-undec-2-enoyl-ACP:NADP+ oxidoreductase (A-specific) (rxn05424), EC 1.3.1.0
   NADPH + H+ + 10-methyl-trans-undec-2-enoyl-ACP -> NADP + 10-methyl-undecanoyl-ACP  (cytosol)
   Genes: peg.4670 or peg.4956 or peg.5178

447. 8-methyl-trans-non-2-enoyl-ACP:NADP+ oxidoreductase (A-specific) (rxn05420), EC 1.3.1.0
   NADPH + H+ + 8-methyl-trans-non-2-enoyl-ACP -> NADP + 8-methyl-nonanoyl-ACP  (cytosol)
   Genes: peg.4670 or peg.4956 or peg.5178

448. 6-methyl-trans-hept-2-enoyl-ACP:NADP+ oxidoreductase (A-specific) (rxn05416), EC 1.3.1.0
   NADPH + H+ + 6-methyl-trans-hept-2-enoyl-ACP -> NADP + 6-methyl-heptanoyl-ACP  (cytosol)
   Genes: peg.4670 or peg.4956 or peg.5178

449. 4-methyl-trans-pent-2-enoyl-ACP:NAD+ oxidoreductase (A-specific) (rxn05445), EC 1.3.1.0
   NADH + H+ + 4-methyl-trans-pent-2-enoyl-ACP -> NAD + 4-methyl-pentanoyl-ACP  (cytosol)
   Genes: peg.1118 or peg.916

450. D-Glucose-ABC transport (rxn05147), EC 7.5.2.-
   H2O [cytosol] + ATP [cytosol] + D-Glucose [extracellular] -> ADP [cytosol] + Phosphate [cytosol] + D-Glucose [cytosol] + H+ [cytosol]
   Genes: peg.3339

451. xylose isomerase (rxn00223), EC 5.3.1.5
   D-Glucose <-> D-Fructose  (cytosol)
   Genes: peg.4234

452. FACOAL170(ISO) (rxn05252), EC 6.2.1.3
   ATP + CoA + H+ + fa11 -> PPi + AMP + fa11coa  (cytosol)
   Genes: peg.1823 or peg.2719 or peg.4301 or peg.4585 or peg.858

453. Ammonia transport via diffusion (rxn05466)
   NH3 [extracellular] <-> NH3 [cytosol]
   Genes: peg.2047

454. Heme O synthase (rxn08707), EC 2.5.1.-
   H2O + Heme + Farnesyldiphosphate <-> PPi + hemeO  (cytosol)
   Genes: peg.1133

455. L-Arabinose-ABC transport (rxn05173)
   H2O [cytosol] + ATP [cytosol] + L-Arabinose [extracellular] -> ADP [cytosol] + Phosphate [cytosol] + H+ [cytosol] + L-Arabinose [cytosol]
   Genes: peg.3339

456. alpha-N-arabinofuranosidase (rxn09988), EC 3.2.1.55
   2 H2O + Arabinan <-> 3 L-Arabinose  (cytosol)
   Genes: peg.3014

457. Dipeptide transport via ABC system (met-ala) (rxn05536), EC 3.A.1.5.-
   H2O [cytosol] + ATP [cytosol] + met-L-ala-L [extracellular] -> ADP [cytosol] + Phosphate [cytosol] + H+ [cytosol] + met-L-ala-L [cytosol]
   Genes: (peg.2438 and peg.2439 and peg.2440 and peg.2441) or (peg.2498 and peg.2499) or (peg.2821 and peg.2822) or peg.2826 or peg.2832 or peg.2833 or peg.2834 or peg.2953 or (peg.2955 and peg.2956) or peg.2959 or peg.3246 or peg.3247 or peg.3248 or peg.3367 or peg.3599 or (peg.3611 and peg.3612 and peg.3613 and peg.3614) or peg.3615 or peg.3729 or peg.3768 or peg.3769 or peg.3788 or peg.3790 or peg.3791 or peg.3830 or peg.3831 or (peg.3832 and peg.3833) or peg.4123 or peg.4124 or (peg.4125 and peg.4126 and peg.4127) or (peg.4131 and peg.4132) or (peg.4275 and peg.4346) or peg.4347 or peg.4463 or peg.4737 or peg.4934 or peg.4935 or peg.5279 or peg.5345 or peg.5346 or peg.955 or peg.956

458. L-Glutamine-ABC transport (rxn05155), EC 3.6.3.21, 7.4.2.1
   H2O [cytosol] + ATP [cytosol] + L-Glutamine [extracellular] -> ADP [cytosol] + Phosphate [cytosol] + L-Glutamine [cytosol] + H+ [cytosol]
   Genes: (peg.1732 and peg.3858 and peg.4718) or (peg.3858 and peg.4444 and peg.4718)

459. L-Valine-ABC transport (rxn05168), EC 3.6.3.22
   H2O [cytosol] + ATP [cytosol] + L-Valine [extracellular] -> ADP [cytosol] + Phosphate [cytosol] + H+ [cytosol] + L-Valine [cytosol]
   Genes: peg.2361 or (peg.2547 and peg.2548 and peg.2549 and peg.2550) or peg.3622 or peg.4266 or (peg.4268 and peg.4269) or peg.5183 or (peg.5186 and peg.5187)

460. Sarcosine:oxygen oxidoreductase (demethylating) (rxn00433), EC 1.5.3.1
   H2O + O2 + Sarcosine -> H2O2 + Glycine + Formaldehyde  (cytosol)
   Genes: (peg.3530 and peg.3927) or (peg.3758 and peg.3927) or (peg.3925 and peg.3927)

461. Dipeptide transport via ABC system (ala-leu) (rxn05544), EC 3.6.3.23, 3.A.1.5.-
   H2O [cytosol] + ATP [cytosol] + Ala-Leu [extracellular] -> ADP [cytosol] + Phosphate [cytosol] + H+ [cytosol] + Ala-Leu [cytosol]
   Genes: (peg.2438 and peg.2439 and peg.2440 and peg.2441) or (peg.2498 and peg.2499) or (peg.2821 and peg.2822) or peg.2826 or peg.2832 or peg.2833 or peg.2834 or peg.2953 or (peg.2955 and peg.2956) or peg.2959 or peg.3246 or peg.3247 or peg.3248 or peg.3367 or peg.3599 or (peg.3611 and peg.3612 and peg.3613 and peg.3614) or peg.3615 or peg.3729 or peg.3768 or peg.3769 or peg.3788 or peg.3790 or peg.3791 or peg.3830 or peg.3831 or (peg.3832 and peg.3833) or peg.4123 or peg.4124 or (peg.4125 and peg.4126 and peg.4127) or (peg.4131 and peg.4132) or (peg.4275 and peg.4346) or peg.4347 or peg.4463 or peg.4737 or peg.4934 or peg.4935 or peg.5279 or peg.5345 or peg.5346 or peg.955 or peg.956

462. Deoxyribose transport via ABC system (rxn05549), EC 3.6.3.17
   H2O [cytosol] + ATP [cytosol] + Thyminose [extracellular] -> ADP [cytosol] + Phosphate [cytosol] + H+ [cytosol] + Thyminose [cytosol]
   Genes: peg.4606 and peg.4607

463. Betaine-ABC transport (rxn05181), EC 3.A.1.12.-
   H2O [cytosol] + ATP [cytosol] + BET [extracellular] -> ADP [cytosol] + Phosphate [cytosol] + H+ [cytosol] + BET [cytosol]
   Genes: (peg.1287 and peg.1288 and peg.1289) or (peg.2211 and peg.2212 and peg.2213) or (peg.3308 and peg.3309 and peg.3310 and peg.3311) or (peg.3461 and peg.3462 and peg.3463) or peg.426 or peg.4410 or peg.4701 or peg.4702 or peg.4703 or peg.961 or peg.962 or peg.963

464. magnesium transport in/out via permease (no H+) (rxn05616), EC 1.A.35.-.-
   Mg [extracellular] -> Mg [cytosol]
   Genes: peg.1074 or peg.2599

465. 2,3-Dihydroxy-3-methylbutanoate:NADP+ oxidoreductase (isomerizing) (rxn02186), EC 1.1.1.86
   NADPH + H+ + ALCTT <-> NADP + 2,3-Dihydroxy-isovalerate  (cytosol)
   Genes: peg.375

466. Gly-Cys ABC transporters (rxn12848), EC 3.A.1.5.-
   H2O [cytosol] + ATP [cytosol] + Gly-Cys [extracellular] -> ADP [cytosol] + Phosphate [cytosol] + Gly-Cys [cytosol]
   Genes: (peg.2438 and peg.2439 and peg.2440 and peg.2441) or (peg.2498 and peg.2499) or (peg.2821 and peg.2822) or peg.2826 or peg.2832 or peg.2833 or peg.2834 or peg.2953 or (peg.2955 and peg.2956) or peg.2959 or peg.3246 or peg.3247 or peg.3248 or peg.3367 or peg.3599 or (peg.3611 and peg.3612 and peg.3613 and peg.3614) or peg.3615 or peg.3729 or peg.3768 or peg.3769 or peg.3788 or peg.3790 or peg.3791 or peg.3830 or peg.3831 or (peg.3832 and peg.3833) or peg.4123 or peg.4124 or (peg.4125 and peg.4126 and peg.4127) or (peg.4131 and peg.4132) or (peg.4275 and peg.4346) or peg.4347 or peg.4463 or peg.4737 or peg.4934 or peg.4935 or peg.5279 or peg.5345 or peg.5346 or peg.955 or peg.956

467. NAD(P) transhydrogenase (rxn10125), EC 1.6.1.1
   NADH [cytosol] + NADP [cytosol] + 2 H+ [extracellular] <-> NAD [cytosol] + NADPH [cytosol] + 2 H+ [cytosol]
   Genes: (peg.2326 and peg.2327) or peg.2709

468. L-methionine R-oxide transport via ABC system (rxn05614)
   H2O [cytosol] + ATP [cytosol] + L-methionine R-oxide [extracellular] -> ADP [cytosol] + Phosphate [cytosol] + H+ [cytosol] + L-methionine R-oxide [cytosol]
   Genes: peg.2694 or (peg.4238 and peg.4239 and peg.4240)

469. iron (III) dicitrate transport via ABC system (rxn05557)
   H2O [cytosol] + ATP [cytosol] + 2 Citrate [extracellular] + fe3 [extracellular] -> ADP [cytosol] + Phosphate [cytosol] + H+ [cytosol] + 2 Citrate [cytosol] + fe3 [cytosol]
   Genes: peg.2310 or (peg.3609 and peg.3610) or (peg.3675 and peg.3676) or peg.4316 or (peg.4318 and peg.4319)